Inositol phosphate metabolism in Listeria monocytogenes
Subsystem of Listeria_monocytogenes_FSL_R2_561 (opencobra/cobratoolbox), a genome-scale metabolic model of Listeria monocytogenes. It holds 9 reactions and 7 genes.

reaction | equation | compartment | EC | gene rule | PMID
MI1PP: Myo-Inositol 1-Phosphatase | Water + 1D-myo-inositol 1-phosphate(2-) → myo-inositol + hydrogenphosphate | cytosol | 3.1.3.25 | 393126.8.peg.1095 or 393126.8.peg.1096 | -
INS2D: inositol 2 dehydrogenase | myo-inositol + Nicotinamide adenine dinucleotide → 2-Inosose + proton + Nicotinamide adenine dinucleotide - reduced | cytosol | 1.1.1.18 | 393126.8.peg.2247 | -
2INSD: 2-Inosose dehydratase | 2-Inosose → D-2,3-Diketo 4-deoxy-epi-inositol + Water | cytosol | 4.2.1.44 | 393126.8.peg.2250 | -
DKDID: D-2,3-Diketo 4-deoxy-epi-inositol dehydratase | D-2,3-Diketo 4-deoxy-epi-inositol + Water → 2-deoxy-5-keto-D-gluconic acid + proton | cytosol | 3.7.1 | 393126.8.peg.395 | -
5DGCLURI: 5-deoxy-glucuronate isomerase (EC 5.3.1.-) | 5-Deoxy glucuronic acid ⇌ 2-deoxy-5-keto-D-gluconic acid | cytosol | - | 393126.8.peg.393 | -
D5KGK: 2-Deoxy-5-Keto-D-gluconate kinase | ATP + 2-deoxy-5-keto-D-gluconic acid → ADP + 6-phosphonato-5-dehydro-2-deoxy-D-gluconate(3-) + proton | cytosol | 2.7.1.92 | 393126.8.peg.393 and 393126.8.peg.394 | -
DKDID2: D-2,3-Dikety 4-deoxy-epi-inisitol dehydratase | D-2,3-Diketo 4-deoxy-epi-inositol + Water → 5-Deoxy glucuronic acid + proton | cytosol | - | 393126.8.peg.395 | -
MI3PP: Myo-Inositol 3-Phosphatase | Water + 1D-myo-inositol 3-phosphate(2-) → myo-inositol + hydrogenphosphate | cytosol | 3.1.3.25 | 393126.8.peg.1095 or 393126.8.peg.1096 | -
MI4PP: Myo-Inositol 4-Phosphatase | Water + 1D-myo-inositol 4-phosphate(2-) → myo-inositol + hydrogenphosphate | cytosol | 3.1.3.25 | 393126.8.peg.1095 or 393126.8.peg.1096 | -